One subsystem of output_orthofinder_from_HS (PaulineGHG/aucomana), a genome-scale metabolic model of an organism or community that the file does not name: 4 reactions and 9 genes.

1. inosine-5'-monophosphate dehydrogenase
   NAD+ + IMP + H2O <-> XMP + NADH + H+  (cytosol)
   Genes: EC042_2709

2. UDP-sugar hydrolase/5'-nucleotidase
   XMP + H2O -> xanthosine + phosphate  (cytosol)
   Genes: (EC042_2938) or (EC042_0520) or (EC042_4870) or (EC042_2532)

3. purine nucleoside phosphorylase
   xanthosine + phosphate -> xanthine + α-D-ribose-1-phosphate  (cytosol)
   Genes: EC042_4881

4. xanthine dehydrogenase
   xanthine + H2O + NAD+ <-> urate + NADH + H+  (cytosol)
   Genes: (EC042_3077) or (EC042_3078) or (EC042_3079)

Genes: EC042_2709, EC042_3077, EC042_3078, EC042_3079, EC042_4881, EC042_2938, EC042_0520, EC042_4870, EC042_2532

Subsystem: inosine 5'-phosphate degradation